A KEGG organism pathway
Organism: Thermosulfuriphilus ammonigenes (Prokaryotes > Bacteria > Thermodesulfobacteriota > Thermosulfuriphilus)
Derived from the reference map by orthology, which does not show that the pathway is active here.

## Reaction sequence 1
1. alpha-D-Glucose => alpha-D-Glucose 6-phosphate. ATP + alpha-D-Glucose <=> ADP + alpha-D-Glucose 6-phosphate (R01786, EC 2.7.1.2). Catalysed by glucokinase: glk (G4V39_07045).
2. alpha-D-Glucose 6-phosphate <=> D-Fructose 6-phosphate (R13199, EC 5.3.1.9). Catalysed by glucose-6-phosphate isomerase: G4V39_04960.
3. D-Fructose 6-phosphate => D-Fructose 1,6-bisphosphate. ATP + D-Fructose 6-phosphate <=> ADP + D-Fructose 1,6-bisphosphate (R00756, EC 2.7.1.11). Catalysed by 6-phosphofructokinase 1: G4V39_08075.
4. D-Fructose 1,6-bisphosphate <=> Glycerone phosphate + D-Glyceraldehyde 3-phosphate (R01068, EC 4.1.2.13). Catalysed by fructose 1,6-bisphosphate aldolase/phosphatase: G4V39_04895; fructose-bisphosphate aldolase, class I: G4V39_04905.
5. Glycerone phosphate <=> D-Glyceraldehyde 3-phosphate. D-Glyceraldehyde 3-phosphate <=> Glycerone phosphate (R01015, EC 5.3.1.1). Catalysed by triosephosphate isomerase (TIM): G4V39_05405.
6. D-Glyceraldehyde 3-phosphate <=> 3-Phospho-D-glyceroyl phosphate. D-Glyceraldehyde 3-phosphate + Orthophosphate + NAD+ <=> 3-Phospho-D-glyceroyl phosphate + NADH + H+ (R01061, EC 1.2.1.12). Catalysed by glyceraldehyde 3-phosphate dehydrogenase (phosphorylating): G4V39_05415, gap (G4V39_05425).
7. 3-Phospho-D-glyceroyl phosphate <=> 3-Phospho-D-glycerate. ATP + 3-Phospho-D-glycerate <=> ADP + 3-Phospho-D-glyceroyl phosphate (R01512, EC 2.7.2.3). Catalysed by phosphoglycerate kinase: G4V39_05410.
8. 3-Phospho-D-glycerate <=> 2-Phospho-D-glycerate. 2-Phospho-D-glycerate <=> 3-Phospho-D-glycerate (R01518, EC 5.4.2.11, 5.4.2.12). Catalysed by 2,3-bisphosphoglycerate-dependent phosphoglycerate mutase: G4V39_05085; 2,3-bisphosphoglycerate-independent phosphoglycerate mutase: G4V39_05745; 2,3-bisphosphoglycerate-independent phosphoglycerate mutase: G4V39_06825, apgM (G4V39_07095).
9. 2-Phospho-D-glycerate <=> Phosphoenolpyruvate. 2-Phospho-D-glycerate <=> Phosphoenolpyruvate + H2O (R00658, EC 4.2.1.11). Catalysed by enolase 1/2/3: eno (G4V39_01905).
10. Phosphoenolpyruvate => Pyruvate. ATP + Pyruvate <=> ADP + Phosphoenolpyruvate (R00200, EC 2.7.1.40). Catalysed by pyruvate kinase: pyk (G4V39_03785).

## Reaction sequence 2
1. D-Fructose 6-phosphate + D-Glyceraldehyde 3-phosphate <=> D-Erythrose 4-phosphate + D-Xylulose 5-phosphate (R01067, EC 2.2.1.1). Catalysed by transketolase: G4V39_08230, G4V39_08735.
2. D-Erythrose 4-phosphate + D-Fructose 6-phosphate <=> Sedoheptulose 7-phosphate + D-Glyceraldehyde 3-phosphate. Sedoheptulose 7-phosphate + D-Glyceraldehyde 3-phosphate <=> D-Erythrose 4-phosphate + D-Fructose 6-phosphate (R08575, EC 2.2.1.2). Catalysed by transaldolase: fsa (G4V39_06710).
3. Sedoheptulose 7-phosphate + D-Glyceraldehyde 3-phosphate <=> D-Ribose 5-phosphate + D-Xylulose 5-phosphate (R01641, EC 2.2.1.1). Catalysed by transketolase: G4V39_08230, G4V39_08735.
4. D-Xylulose 5-phosphate <=> D-Ribulose 5-phosphate. D-Ribulose 5-phosphate <=> D-Xylulose 5-phosphate (R01529, EC 5.1.3.1). Catalysed by ribulose-phosphate 3-epimerase: G4V39_04100.
5. D-Ribulose 5-phosphate <=> D-Ribose 5-phosphate. D-Ribose 5-phosphate <=> D-Ribulose 5-phosphate (R01056, EC 5.3.1.6). Catalysed by ribose 5-phosphate isomerase B: rpiB (G4V39_07910).

## Reaction sequence 3
1. Oxaloacetate + Acetyl-CoA <=> Citrate. Citrate + CoA <=> Acetyl-CoA + H2O + Oxaloacetate (R00351, EC 2.3.3.3). Catalysed by citrate (Re)-synthase: G4V39_07690.
2. Citrate => Isocitrate. Citrate <=> cis-Aconitate + H2O (R01325, EC 4.2.1.3). Catalysed by aconitate hydratase A / 2-methylisocitrate dehydratase: G4V39_09360. Then: Isocitrate <=> cis-Aconitate + H2O (R01900, EC 4.2.1.3). Catalysed by aconitate hydratase A / 2-methylisocitrate dehydratase: G4V39_09360. Alternatively: Citrate <=> Isocitrate (R01324, EC 4.2.1.3). Catalysed by aconitate hydratase A / 2-methylisocitrate dehydratase: G4V39_09360.
3. Isocitrate => 2-Oxoglutarate. Isocitrate + NADP+ <=> Oxalosuccinate + NADPH + H+ (R01899, EC 1.1.1.42). Catalysed by isocitrate dehydrogenase: icd (G4V39_02185). Then: Oxalosuccinate <=> 2-Oxoglutarate + CO2 (R00268, EC 1.1.1.42). Catalysed by isocitrate dehydrogenase: icd. Alternatively: Isocitrate + NADP+ <=> 2-Oxoglutarate + CO2 + NADPH + H+ (R00267, EC 1.1.1.42). Catalysed by isocitrate dehydrogenase: icd.

## Reaction sequence 4
1. L-Serine => O-Acetyl-L-serine. L-Serine + Acetyl-CoA <=> O-Acetyl-L-serine + CoA (R00586, EC 2.3.1.30). Catalysed by serine O-acetyltransferase: G4V39_05835.
2. O-Acetyl-L-serine + Hydrogen sulfide => L-Cysteine. O-Acetyl-L-serine + Hydrogen sulfide <=> L-Cysteine + Acetate (R00897, EC 2.5.1.47). Catalysed by cysteine synthase: cysK (G4V39_05830).

## Reaction sequence 5 (genes listed for only part of it)
1. CO2 + D-Ribulose 1,5-bisphosphate => 3-Phospho-D-glycerate. Reaction R00024. No gene is listed for this step.
2. 3-Phospho-D-glycerate <=> 3-Phospho-D-glyceroyl phosphate. Reaction R01512 (G4V39_05410), as in step 7 of reaction sequence 1.
3. 3-Phospho-D-glyceroyl phosphate <=> D-Glyceraldehyde 3-phosphate. Reaction R01061 (G4V39_05415, gap), as in step 6 of reaction sequence 1.
4. D-Glyceraldehyde 3-phosphate <=> Glycerone phosphate. Reaction R01015 (G4V39_05405), as in step 5 of reaction sequence 1.
5. D-Glyceraldehyde 3-phosphate + Glycerone phosphate <=> D-Fructose 1,6-bisphosphate. Reaction R01068 (G4V39_04895, G4V39_04905), as in step 4 of reaction sequence 1.
6. D-Fructose 1,6-bisphosphate => D-Fructose 6-phosphate. D-Fructose 1,6-bisphosphate + H2O <=> D-Fructose 6-phosphate + Orthophosphate (R00762, EC 3.1.3.11). Catalysed by fructose 1,6-bisphosphate aldolase/phosphatase: G4V39_04895.
7. D-Fructose 6-phosphate + D-Glyceraldehyde 3-phosphate <=> D-Erythrose 4-phosphate + D-Xylulose 5-phosphate. Reaction R01067 (G4V39_08230, G4V39_08735), as in step 1 of reaction sequence 2.
8. D-Erythrose 4-phosphate + Glycerone phosphate => Sedoheptulose 1,7-bisphosphate. Sedoheptulose 1,7-bisphosphate <=> Glycerone phosphate + D-Erythrose 4-phosphate (R01829, EC 4.1.2.13). Catalysed by fructose-bisphosphate aldolase, class I: G4V39_04905.
9. From the product of step 7: D-Erythrose 4-phosphate + D-Fructose 6-phosphate <=> Sedoheptulose 7-phosphate + D-Glyceraldehyde 3-phosphate. Reaction R08575 (fsa), as in step 2 of reaction sequence 2.
10. From the product of step 8: Sedoheptulose 1,7-bisphosphate => Sedoheptulose 7-phosphate. Reaction R01845. No gene is listed for this step.
11. Sedoheptulose 7-phosphate + D-Glyceraldehyde 3-phosphate <=> D-Ribose 5-phosphate + D-Xylulose 5-phosphate. Reaction R01641 (G4V39_08230, G4V39_08735), as in step 3 of reaction sequence 2.
12. D-Ribose 5-phosphate <=> D-Ribulose 5-phosphate. Reaction R01056 (rpiB), as in step 5 of reaction sequence 2.
13. From the product of step 11: D-Xylulose 5-phosphate <=> D-Ribulose 5-phosphate. Reaction R01529 (G4V39_04100), as in step 4 of reaction sequence 2.
14. D-Ribulose 5-phosphate => D-Ribulose 1,5-bisphosphate. Reaction R01523. No gene is listed for this step.

## Reaction sequence 6
1. CO2 <=> CO. CO + H2O + 2 Oxidized ferredoxin <=> CO2 + 2 Reduced ferredoxin + 2 H+ (R07157, EC 1.2.7.4). Catalysed by anaerobic carbon-monoxide dehydrogenase catalytic subunit: cooS (G4V39_00810), cooS (G4V39_01690).
2. From the substrate of step 1: CO2 => Formate. Formate + NADP+ <=> CO2 + NADPH + H+ (R00134, EC 1.17.1.10). Catalysed by formate dehydrogenase (NADP+) alpha subunit: G4V39_01635.
3. Formate + Tetrahydrofolate => 10-Formyltetrahydrofolate. Tetrahydrofolate + Formate + ATP <=> ADP + Orthophosphate + 10-Formyltetrahydrofolate (R00943, EC 6.3.4.3). Catalysed by formate--tetrahydrofolate ligase: G4V39_01700.
4. 10-Formyltetrahydrofolate => 5,10-Methenyltetrahydrofolate. 5,10-Methenyltetrahydrofolate + H2O <=> 10-Formyltetrahydrofolate + H+ (R01655, EC 3.5.4.9). Catalysed by methylenetetrahydrofolate dehydrogenase (NADP+) / methenyltetrahydrofolate cyclohydrolase: folD (G4V39_01695).
5. 5,10-Methenyltetrahydrofolate => 5,10-Methylenetetrahydrofolate. 5,10-Methylenetetrahydrofolate + NADP+ <=> 5,10-Methenyltetrahydrofolate + NADPH (R01220, EC 1.5.1.5). Catalysed by methylenetetrahydrofolate dehydrogenase (NADP+) / methenyltetrahydrofolate cyclohydrolase: folD.
6. 5,10-Methylenetetrahydrofolate => 5-Methyltetrahydrofolate. 5-Methyltetrahydrofolate + NAD+ <=> 5,10-Methylenetetrahydrofolate + NADH + H+ (R07168, EC 1.5.1.54). Catalysed by methylenetetrahydrofolate reductase (NADH): G4V39_01660, G4V39_05945.
7. CO + 5-Methyltetrahydrofolate => Tetrahydrofolate + Acetyl-CoA. 5-Methyltetrahydrofolate + Co(I) corrinoid protein + H+ <=> Methyl-Co(III) corrinoid protein + Tetrahydrofolate (R02289, EC 2.1.1.258). Catalysed by 5-methyltetrahydrofolate corrinoid/iron sulfur protein methyltransferase: G4V39_01645, G4V39_10610. Then: Acetyl-CoA + Co(I) corrinoid protein + H+ <=> CO + Methyl-Co(III) corrinoid protein + CoA (R08433, EC 2.3.1.169). Catalysed by acetyl-CoA synthase: cdhC (G4V39_01655). Alternatively: Tetrahydrofolate + Acetyl-CoA <=> 5-Methyltetrahydrofolate + CoA + CO (R10243, EC 2.1.1.258, 2.3.1.169). Catalysed by acetyl-CoA decarbonylase/synthase, CODH/ACS complex subunit gamma: G4V39_01650; acetyl-CoA synthase: cdhC; 5-methyltetrahydrofolate corrinoid/iron sulfur protein methyltransferase: G4V39_01645, G4V39_10610.

## Reaction sequence 7 (genes listed for only part of it)
1. Acetyl-CoA + Oxaloacetate <=> Citrate. Reaction R00351 (G4V39_07690), as in step 1 of reaction sequence 3.
2. Citrate => Isocitrate. Reaction R01325 (G4V39_09360), as in step 2 of reaction sequence 3. Then: Reaction R01900 (G4V39_09360), as in step 2 of reaction sequence 3. Alternatively: Reaction R01324 (G4V39_09360), as in step 2 of reaction sequence 3.
3. Isocitrate => 2-Oxoglutarate. Reaction R01899 (icd), as in step 3 of reaction sequence 3. Then: Reaction R00268 (icd), as in step 3 of reaction sequence 3. Alternatively: Reaction R00267 (icd), as in step 3 of reaction sequence 3.
4. 2-Oxoglutarate + Enzyme N6-(lipoyl)lysine => [Dihydrolipoyllysine-residue succinyltransferase] S-succinyldihydrolipoyllysine. Reaction R00621 then R03316 or R01700. No gene is listed for this step.
5. [Dihydrolipoyllysine-residue succinyltransferase] S-succinyldihydrolipoyllysine => Succinyl-CoA + Enzyme N6-(dihydrolipoyl)lysine. Reaction R02570. No gene is listed for this step.
6. Enzyme N6-(dihydrolipoyl)lysine => Enzyme N6-(lipoyl)lysine. Reaction R07618. No gene is listed for this step.
- Alternative to steps 4-5: 2-Oxoglutarate <=> Succinyl-CoA. 2 Reduced ferredoxin + Succinyl-CoA + CO2 + 2 H+ <=> 2 Oxidized ferredoxin + 2-Oxoglutarate + CoA (R01197, EC 1.2.7.11, 1.2.7.3). Catalysed by 2-oxoglutarate/2-oxoacid ferredoxin oxidoreductase subunit alpha: G4V39_04010; 2-oxoglutarate/2-oxoacid ferredoxin oxidoreductase subunit beta: G4V39_04005.
7. Succinyl-CoA <=> Succinate. Reaction R00405 or R00432 or R00727 or R10343. No gene is listed for this step.
8. Succinate <=> Fumarate. Reaction R02164. No gene is listed for this step.
9. Fumarate <=> (S)-Malate. (S)-Malate <=> Fumarate + H2O (R01082, EC 4.2.1.2). Catalysed by fumarate hydratase subunit alpha: G4V39_06535; fumarate hydratase subunit beta: G4V39_06530.
10. (S)-Malate <=> Oxaloacetate. (S)-Malate + NAD+ <=> Oxaloacetate + NADH + H+ (R00342, EC 1.1.1.37). Catalysed by malate dehydrogenase: mdh (G4V39_07805).

## Further reactions
- Acetyl-CoA => Malonyl-CoA. ATP + Acetyl-CoA + HCO3- <=> ADP + Orthophosphate + Malonyl-CoA (R00742, EC 6.4.1.2). Catalysed by acetyl-CoA carboxylase carboxyl transferase subunit alpha: G4V39_01005.
- Acetyl-CoA <=> Pyruvate. 2 Reduced ferredoxin + Acetyl-CoA + CO2 + 2 H+ <=> 2 Oxidized ferredoxin + Pyruvate + CoA (R01196, EC 1.2.7.1, 1.2.7.11). Catalysed by pyruvate ferredoxin oxidoreductase alpha subunit: porA (G4V39_08380); pyruvate ferredoxin oxidoreductase beta subunit: G4V39_08385; pyruvate ferredoxin oxidoreductase delta subunit: G4V39_08375; pyruvate ferredoxin oxidoreductase gamma subunit: G4V39_08370; 2-oxoglutarate/2-oxoacid ferredoxin oxidoreductase subunit alpha: G4V39_04010; 2-oxoglutarate/2-oxoacid ferredoxin oxidoreductase subunit beta: G4V39_04005.
- Pyruvate => Phosphoenolpyruvate. ATP + Pyruvate + H2O <=> AMP + Phosphoenolpyruvate + Orthophosphate (R00199, EC 2.7.9.2). Catalysed by pyruvate, water dikinase: ppsA (G4V39_04710), G4V39_08595, G4V39_08620, G4V39_08630.
- Pyruvate => Phosphoenolpyruvate. ATP + Pyruvate + Orthophosphate <=> AMP + Phosphoenolpyruvate + Diphosphate (R00206, EC 2.7.9.1). Catalysed by pyruvate, orthophosphate dikinase: G4V39_05420.
- Glycine => L-Serine. 5,10-Methylenetetrahydrofolate + Glycine + H2O <=> Tetrahydrofolate + L-Serine (R00945, EC 2.1.2.1). Catalysed by glycine hydroxymethyltransferase: G4V39_07915.
- Glycine => Ammonia. Glycine + Tetrahydrofolate + NAD+ <=> 5,10-Methylenetetrahydrofolate + Ammonia + CO2 + NADH + H+ (R01221, EC 1.4.1.27). Catalysed by glycine cleavage system H protein: gcvH (G4V39_06590).
- CO2 <=> Formylmethanofuran. Formylmethanofuran + 2 Oxidized ferredoxin + H2O <=> Methanofuran + 2 Reduced ferredoxin + CO2 + 2 H+ (R03015, EC 1.2.7.12). Catalysed by formylmethanofuran dehydrogenase subunit E: G4V39_09030.
- Coenzyme M 7-mercaptoheptanoylthreonine-phosphate heterodisulfide => Coenzyme B + Coenzyme M. Coenzyme B + Coenzyme M + 2 Oxidized ferredoxin <=> Coenzyme M 7-mercaptoheptanoylthreonine-phosphate heterodisulfide + 2 Reduced ferredoxin + 2 H+ (R11931, EC 1.8.7.3). Catalysed by heterodisulfide reductase subunit A2: G4V39_00765, G4V39_00780, G4V39_01685; heterodisulfide reductase subunit B2: G4V39_00785; heterodisulfide reductase subunit C2: G4V39_00790, G4V39_01675.
- Coenzyme M 7-mercaptoheptanoylthreonine-phosphate heterodisulfide => Coenzyme B + Coenzyme M. Coenzyme B + Coenzyme M + 2 Coenzyme F420 + 2 Reduced ferredoxin + 2 H+ <=> Coenzyme M 7-mercaptoheptanoylthreonine-phosphate heterodisulfide + 2 Reduced coenzyme F420 + 2 Oxidized ferredoxin (R11928, EC 1.8.98.4). Catalysed by heterodisulfide reductase subunit A2: G4V39_00765, G4V39_00780, G4V39_01685; heterodisulfide reductase subunit B2: G4V39_00785; heterodisulfide reductase subunit C2: G4V39_00790, G4V39_01675.
- Coenzyme M 7-mercaptoheptanoylthreonine-phosphate heterodisulfide => Coenzyme B + Coenzyme M. Coenzyme B + Coenzyme M + 2 Reduced ferredoxin + 2 H+ <=> Coenzyme M 7-mercaptoheptanoylthreonine-phosphate heterodisulfide + 2 Oxidized ferredoxin + 2 Hydrogen (R11943, EC 1.8.98.5). Catalysed by heterodisulfide reductase subunit A2: G4V39_00765, G4V39_00780, G4V39_01685; heterodisulfide reductase subunit B2: G4V39_00785; heterodisulfide reductase subunit C2: G4V39_00790, G4V39_01675; F420-non-reducing hydrogenase iron-sulfur subunit: G4V39_00760, G4V39_00775, G4V39_01670, G4V39_01680.
- Coenzyme M 7-mercaptoheptanoylthreonine-phosphate heterodisulfide => Coenzyme B + Coenzyme M. Coenzyme B + Coenzyme M + 2 Reduced ferredoxin + 2 CO2 + 2 H+ <=> Coenzyme M 7-mercaptoheptanoylthreonine-phosphate heterodisulfide + 2 Oxidized ferredoxin + 2 Formate (R11944, EC 1.8.98.6). Catalysed by heterodisulfide reductase subunit A2: G4V39_00765, G4V39_00780, G4V39_01685; heterodisulfide reductase subunit B2: G4V39_00785; heterodisulfide reductase subunit C2: G4V39_00790, G4V39_01675; F420-non-reducing hydrogenase iron-sulfur subunit: G4V39_00760, G4V39_00775, G4V39_01670, G4V39_01680.
- Acetate => Acetyl-CoA. ATP + Acetate + CoA <=> AMP + Diphosphate + Acetyl-CoA (R00235, EC 6.2.1.1). Catalysed by acetyl-CoA synthetase: acs (G4V39_02535).
- Acetyl-CoA => 5-Methyl-5,6,7,8-tetrahydromethanopterin. Acetyl-CoA + 5,6,7,8-Tetrahydromethanopterin <=> CoA + 5-Methyl-5,6,7,8-tetrahydromethanopterin + CO (R09096). Catalysed by acetyl-CoA decarbonylase/synthase, CODH/ACS complex subunit gamma: G4V39_01650.
- Oxaloacetate => Phosphoenolpyruvate. ATP + Oxaloacetate <=> ADP + Phosphoenolpyruvate + CO2 (R00341, EC 4.1.1.49). Catalysed by phosphoenolpyruvate carboxykinase (ATP): G4V39_06240.
- 3-Phospho-D-glycerate => 3-Phosphonooxypyruvate. 3-Phospho-D-glycerate + NAD+ <=> 3-Phosphonooxypyruvate + NADH + H+ (R01513, EC 1.1.1.95). Catalysed by D-3-phosphoglycerate dehydrogenase / 2-oxoglutarate reductase: G4V39_05910.
- CO => Acetyl-CoA. Acetyl-CoA + Tetrahydrosarcinapterin <=> CoA + 5-Methyl-H4SPT + CO (R10219). Catalysed by acetyl-CoA decarbonylase/synthase, CODH/ACS complex subunit gamma: G4V39_01650.
- D-Ribose 5-phosphate <=> 5-Phospho-alpha-D-ribose 1-diphosphate. ATP + D-Ribose 5-phosphate <=> AMP + 5-Phospho-alpha-D-ribose 1-diphosphate (R01049, EC 2.7.6.1). Catalysed by ribose-phosphate pyrophosphokinase: G4V39_08895.
- (Z)-But-2-ene-1,2,3-tricarboxylate <=> (2S,3R)-3-Hydroxybutane-1,2,3-tricarboxylate. (2S,3R)-3-Hydroxybutane-1,2,3-tricarboxylate <=> (Z)-But-2-ene-1,2,3-tricarboxylate + H2O (R04425, EC 4.2.1.99). Catalysed by aconitate hydratase A / 2-methylisocitrate dehydratase: G4V39_09360.
- D-Glyceraldehyde => D-Glycerate. D-Glyceraldehyde + H2O + Oxidized ferredoxin <=> D-Glycerate + H+ + Reduced ferredoxin (R08571, EC 1.2.7.5). Catalysed by aldehyde:ferredoxin oxidoreductase: G4V39_01885, G4V39_09010.
- alpha-D-Glucose 6-phosphate <=> beta-D-Fructose 6-phosphate (R02740, EC 5.3.1.9). Catalysed by glucose-6-phosphate isomerase: G4V39_04960.
- Formylmethanofuran => Formate. Formylmethanofuran + H2O <=> Formate + Methanofuran (R08060, EC 1.2.7.12). Catalysed by formylmethanofuran dehydrogenase subunit E: G4V39_09030.
- Formate => CO2. Formate + NAD+ <=> H+ + CO2 + NADH (R00519, EC 1.17.1.9). Catalysed by formate dehydrogenase major subunit: G4V39_01640, fdnG (G4V39_04785); formate dehydrogenase iron-sulfur subunit: G4V39_04790; formate dehydrogenase subunit gamma: G4V39_04795.

Name of this pathway: Carbon metabolism - Thermosulfuriphilus ammonigenes
KEGG pathway tav01200
Class: Pathway map

## Modules complete in this genome
- Cysteine biosynthesis, serine => cysteine (M00021)
- Citrate cycle, first carbon oxidation, oxaloacetate => 2-oxoglutarate (M00010)
- Glycolysis, core module involving three-carbon compounds (M00002)
- PRPP biosynthesis, ribose-5P => PRPP (M00005)
- Glycolysis (Embden-Meyerhof pathway), glucose => pyruvate (M00001)
- Pentose phosphate pathway, non-oxidative phase, fructose-6P => ribose-5P (M00007)
- Pyruvate oxidation, pyruvate => acetyl-CoA (M00307)
